Path2Models BMID000000141241: Toluene degradation
Organism: Deinococcus radiodurans (strain ATCC 13939 / DSM 20539 / JCM 16871 / LMG 4051 / NBRC 15346 / NCIMB 9279 / R1 / VKM B-1422)
10 reactions and 7 genes.
The model assigns no subsystems; reactions are grouped by the KEGG pathway of their KEGG reaction, so a group may be only a fragment of its pathway. Arrows are two-way because the pipeline did not curate directions.

reaction | equation | compartment | EC | gene rule | PMID
MNXR18706_i: R09226 | H2O + 4-methyl-3-oxoadipate-enol-lactone <-> H(+) + 4-methyl-3-oxoadipate | intracellular | 3.1.1.-, 3.1.1.24 | MetaCyc_GH46_611_MONOMER | -
MNXR16220_i: R05599 | H2O + (E)-2-benzylidenesuccinyl-CoA(5-) <-> 2-carboxymethyl-3-hydroxyphenylpropionyl-CoA | intracellular | 4.2.1.- | MetaCyc_GH46_120_MONOMER or MetaCyc_GH46_1517_MONOMER or MetaCyc_GH46_2430_MONOMER or MetaCyc_GH46_2562_MONOMER | -
MNXR59822_i: 4-Methylmuconolactone lyase (decyclizing) | H(+) + 3-methyl-cis,cis-muconate <-> 4-carboxylatomethyl-4-methylbut-2-en-1,4-olide(1-) | intracellular | 5.5.1.1, 5.5.1.7 | MetaCyc_GH46_1903_MONOMER | -
MNXR18702_i: chloromuconate cycloisomerase | Cl(-) + 2-chloro-5-methyl-dienelactone <-> 3,5-dichloro-2-methyl-muconate | intracellular | 5.5.1.7 | MetaCyc_GH46_1903_MONOMER | -
MNXR18697_i: chloromuconate chloromuconate | H(+) + 3,5-dichloro-2-methyl-muconate <-> 3,5-dichloro-2-methyl-muconolactone | intracellular | 5.5.1.7 | MetaCyc_GH46_1903_MONOMER | -
MNXR18696_i: R09214 | 2 H(+) + 3,5-dichloro-2-methyl-muconate <-> dioxygen + 4,6-dichloro-3-methylcatechol | intracellular | 1.13.11.- | - | -
MNXR18695_i: R09213 | H(+) + NADH(2-) + 4,6-dichloro-3-methylcatechol <-> 2,4-dichlorotoluene dihydrodiol + NAD(+) | intracellular | 1.3.1.- | - | -
MNXR18683_i: R09201 | H(+) + NADH(2-) + dioxygen + 2,4-dichlorotoluene <-> 2,4-dichlorotoluene dihydrodiol + NAD(+) | intracellular | 1.14.12.- | - | -
MNXR7592_i: toluene,NADH:oxygen oxidoreductase (1,2-hydroxylating) | H(+) + NADH(2-) + dioxygen + toluene <-> toluene-cis-1,2-dihydrodiol + NAD(+) | intracellular | 1.14.12.11 | DR_1950 | -
MNXR10797_i: dienelactone hydrolase | H2O + 2-chloro-5-methyl-dienelactone <-> H(+) + 2-chloro-5-methyl-maleylacetate | intracellular | 3.1.1.-, 3.1.1.45 | - | -

Genes: DR_1950, MetaCyc_GH46_611_MONOMER, MetaCyc_GH46_120_MONOMER, MetaCyc_GH46_1517_MONOMER, MetaCyc_GH46_2430_MONOMER, MetaCyc_GH46_2562_MONOMER, MetaCyc_GH46_1903_MONOMER